AGORA2 Bacillus cereus Rock3 29: Plant polysaccharide degradation
Organism: Bacillus cereus Rock3 29
5 reactions and 4 genes.

reaction | equation | compartment | EC | gene rule | PMID
ABGAFT: UDP-apiose:apigenin 7-O-beta-D-glucoside 2-O-beta-D-apiofuranosyltransferase | Apigenin 7-O-beta-D-glucoside + UDP-apiose <-> Apigenin 7-O-[beta-D-apiosyl-(1->2)-beta-D-glucoside] + H+ + UDP | cytosol | - | BCERE0020_RS20405 | -
KESTOASEe: Beta-2-1 fructan degradation, extracellular | 2 H2O + Kestose (2 fru, 1 glc inulin-type fructo-oligosaccharide) -> 2 D-Fructose + D-glucose | extracellular space | 3.2.1.65 | - | -
KESTOPTASEe: Beta-2-1 fructan degradation, extracellular | 4 H2O + Kestopentaose (4 fru, 1 glc inulin-type fructo-oligosaccharide) -> 4 D-Fructose + D-glucose | extracellular space | 3.2.1.65 | - | -
KESTOTTRASEe: Beta-2-1 fructan degradation, extracellular | 3 H2O + Kestotetraose (3 fru, 1 glc inulin-type fructo-oligosaccharide) -> 3 D-Fructose + D-glucose | extracellular space | 3.2.1.65 | - | -
SUCR: sucrose hydrolyzing enzyme | H2O + Sucrose -> D-Fructose + D-glucose | cytosol | 3.2.1.26 | WP_001044715.1 or WP_000415210.1 or BCERE0020_RS18485 | -